One subsystem of Path2Models BMID000000141469, a genome-scale metabolic model of Streptococcus mutans serotype c (strain ATCC 700610 / UA159): 72 reactions and 73 genes.
The model assigns no subsystems; reactions are grouped by the KEGG pathway of their KEGG reaction, so a group may be only a fragment of its pathway. Arrows are two-way because the pipeline did not curate directions.

1. ATP:UMP phosphotransferase, EC 2.7.4.14, 2.7.4.22, 2.7.4.25, 2.7.4.4
   UDP + ADP <-> ATP + UMP(2-)  (intracellular)
   Genes: SMU_1625 or SMU_696 or MetaCyc_GC7Z_1521_MONOMER or MetaCyc_GC7Z_678_MONOMER

2. UMP:diphosphate phospho-alpha-D-ribosyltransferase, EC 2.4.2.9
   uracil + 5-phosphoribosyl diphosphate <-> diphosphate(3-) + UMP(2-)  (intracellular)
   Genes: SMU_1673 or SMU_856 or MetaCyc_GC7Z_822_MONOMER or MetaCyc_GC7Z_1567_MONOMER

3. Orotidine-5'-phosphate:diphosphate phospho-alpha-D-ribosyl-transferase, EC 2.4.2.10
   orotate + 5-phosphoribosyl diphosphate <-> diphosphate(3-) + orotidine 5'-phosphate(3-)  (intracellular)
   Genes: SMU_1221 or MetaCyc_GC7Z_1159_MONOMER

4. orotidine-5'-phosphate carboxy-lyase (UMP-forming), EC 4.1.1.23
   H(+) + orotidine 5'-phosphate(3-) <-> CO(2) + UMP(2-)  (intracellular)
   Genes: SMU_1222 or MetaCyc_GC7Z_1160_MONOMER

5. ATP:uridine 5'-phosphotransferase, EC 2.7.1.48
   H(+) + ADP + UMP(2-) <-> uridine + ATP  (intracellular)
   Genes: SMU_1386 or MetaCyc_GC7Z_1307_MONOMER

6. UTP:uridine 5'-phosphotransferase, EC 2.7.1.48
   2 H(+) + UDP + UMP(2-) <-> UTP (3-) + uridine  (intracellular)
   Genes: SMU_1386

7. GTP:uridine 5'-phosphotransferase, EC 2.7.1.48
   H(+) + uridine + GTP <-> H(+) + GDP(2-) + UMP(2-)  (intracellular)
   Genes: SMU_1386 or MetaCyc_GC7Z_1307_MONOMER

8. GTP:cytidine 5'-phosphotransferase, EC 2.7.1.-, 2.7.1.48
   H(+) + cytidine + GTP <-> H(+) + GDP(2-) + CMP  (intracellular)
   Genes: SMU_1386

9. ITP:uridine 5'-phosphotransferase, EC 2.7.1.48
   2 H(+) + UMP(2-) + IDP <-> uridine + ITP(3-)  (intracellular)
   Genes: SMU_1386

10. ITP:cytidine 5'-phosphotransferase, EC 2.7.1.48
   2 H(+) + CMP + IDP <-> cytidine + ITP(3-)  (intracellular)
   Genes: SMU_1386

11. ATP:cytidine 5'-phosphotransferase, EC 2.7.1.-, 2.7.1.48, 2.7.1.76
   H(+) + CMP + ADP <-> ATP + cytidine  (intracellular)
   Genes: SMU_1386

12. UTP:cytidine 5'-phosphotransferase, EC 2.7.1.48
   2 H(+) + UDP + CMP <-> UTP (3-) + cytidine  (intracellular)
   Genes: SMU_1386

13. dATP:cytidine 5'-phosphotransferase, EC 2.7.1.48
   H(+) + CMP + dADP <-> dATP + cytidine  (intracellular)
   Genes: SMU_1386

14. dGTP:cytidine 5'-phosphotransferase, EC 2.7.1.48
   2 H(+) + CMP + dGDP <-> cytidine + dGTP(3-)  (intracellular)
   Genes: SMU_1386

15. dTTP:cytidine 5'-phosphotransferase, EC 2.7.1.48
   2 H(+) + dTDP + CMP <-> cytidine + dTTP(3-)  (intracellular)
   Genes: SMU_1386

16. dCTP:cytidine 5'-phosphotransferase, EC 2.7.1.48
   2 H(+) + CMP + dCDP <-> cytidine + dCTP(3-)  (intracellular)
   Genes: SMU_1386

17. dUTP:cytidine 5'-phosphotransferase, EC 2.7.1.48
   2 H(+) + CMP + dUDP <-> cytidine + dUTP(3-)  (intracellular)
   Genes: SMU_1386

18. Cytidine aminohydrolase, EC 3.5.4.5
   H(+) + H2O + cytidine <-> NH4(+) + uridine  (intracellular)
   Genes: SMU_1122 or MetaCyc_GC7Z_1065_MONOMER

19. UTP:ammonia ligase (ADP-forming), EC 6.3.4.2
   2 H(+) + CTP(3-) + ADP + phosphate <-> UTP (3-) + NH4(+) + ATP  (intracellular)
   Genes: SMU_97

20. dCMP aminohydrolase, EC 3.5.4.12, 3.5.4.14
   H(+) + H2O + dCMP(2-) <-> NH4(+) + dUMP  (intracellular)
   Genes: SMU_1849 or MetaCyc_GC7Z_1750_MONOMER

21. dUTP nucleotidohydrolase, EC 3.6.1.19, 3.6.1.23
   H2O + dUTP(3-) <-> H(+) + diphosphate(3-) + dUMP  (intracellular)
   Genes: SMU_325 or SMU_1717c or MetaCyc_GC7Z_330_MONOMER

22. ATP:dUMP phosphotransferase, EC 2.7.4.14, 2.7.4.22, 2.7.4.25, 2.7.4.4, 2.7.4.9, 2.7.4.-
   dUDP + ADP <-> dUMP + ATP  (intracellular)
   Genes: SMU_1663

23. ATP:deoxyuridine 5'-phosphotransferase, EC 2.7.1.21, 2.7.1.76
   H(+) + dUMP + ADP <-> ATP + 2'-deoxyuridine  (intracellular)
   Genes: SMU_1086 or MetaCyc_GC7Z_1034_MONOMER

24. Deoxycytidine aminohydrolase, EC 3.5.4.14, 3.5.4.5
   H(+) + H2O + 2'-deoxycytidine <-> NH4(+) + 2'-deoxyuridine  (intracellular)
   Genes: SMU_1122

25. deoxyuridine:orthophosphate 2-deoxy-D-ribosyltransferase, EC 2.4.2.1, 2.4.2.2, 2.4.2.23, 2.4.2.4
   2'-deoxyuridine + phosphate <-> uracil + 2-deoxy-alpha-D-ribose 1-phosphate(2-)  (intracellular)
   Genes: SMU_1227 or SMU_1229 or MetaCyc_GC7Z_1067_MONOMER

26. thymidine:phosphate deoxy-alpha-D-ribosyltransferase, EC 2.4.2.2, 2.4.2.4
   thymidine + phosphate <-> thymine + 2-deoxy-alpha-D-ribose 1-phosphate(2-)  (intracellular)
   Genes: MetaCyc_GC7Z_1067_MONOMER

27. Cytosine aminohydrolase, EC 3.5.4.1
   H(+) + H2O + cytosine <-> NH4(+) + uracil  (intracellular)

28. dCTP aminohydrolase, EC 3.5.4.13, 3.5.4.14
   H(+) + H2O + dCTP(3-) <-> NH4(+) + dUTP(3-)  (intracellular)

29. dUTP:uridine 5'-phosphotransferase, EC 2.7.1.48
   2 H(+) + dUDP + UMP(2-) <-> uridine + dUTP(3-)  (intracellular)
   Genes: SMU_1386

30. 2'-Deoxyuridine 5'-triphosphate:oxydized-thioredoxin 2'-oxidoreductase, EC 1.17.4.2
   thioredoxin disulfide + H2O + dUTP(3-) <-> UTP (3-) + thioredoxin  (intracellular)
   Genes: SMU_2074

31. 2'-Deoxyuridine 5'-diphosphate:oxidized-thioredoxin 2'-oxidoreductase, EC 1.17.4.1
   thioredoxin + UDP <-> thioredoxin disulfide + H2O + dUDP  (intracellular)
   Genes: SMU_667 or SMU_668c or MetaCyc_GC7Z_942_MONOMER or MetaCyc_GC7Z_651_MONOMER or MetaCyc_GC7Z_652_MONOMER

32. ATP:dUDP phosphotransferase, EC 2.7.4.6
   H(+) + ATP + dUDP <-> dUTP(3-) + ADP  (intracellular)

33. NADPH:oxidized-thioredoxin oxidoreductase, EC 1.6.4.5, 1.8.1.9
   H(+) + thioredoxin disulfide + NADPH <-> thioredoxin + NADP(+)  (intracellular)
   Genes: SMU_463 or SMU_869 or MetaCyc_GC7Z_462_MONOMER or MetaCyc_GC7Z_834_MONOMER

34. 2'-Deoxyuridine 5'-triphosphate:oxydized-thioredoxin 2'-oxidoreductase, EC 1.17.4.2
   thioredoxin + CTP(3-) <-> thioredoxin disulfide + H2O + dCTP(3-)  (intracellular)
   Genes: SMU_2074

35. dCTP:uridine 5'-phosphotransferase, EC 2.7.1.48
   2 H(+) + dCDP + UMP(2-) <-> uridine + dCTP(3-)  (intracellular)
   Genes: SMU_1386

36. Deoxycytidine triphosphate:DNA deoxynucleotidyltransferase (DNA-directed), EC 2.7.7.7
   diphosphate(3-) + DNA <-> dCTP(3-) + DNA  (intracellular)
   Genes: SMU_02 or SMU_1192 or SMU_123 or SMU_1581 or SMU_1662 or SMU_297 or SMU_628

37. ATP:dCDP phosphotransferase, EC 2.7.4.6
   H(+) + ATP + dCDP <-> dCTP(3-) + ADP  (intracellular)

38. deoxythymidine triphosphate:DNA deoxynucleotidyltransferase (DNA-directed), EC 2.7.7.7
   diphosphate(3-) + DNA <-> dTTP(3-) + DNA  (intracellular)
   Genes: SMU_02 or SMU_1192 or SMU_123 or SMU_1581 or SMU_1662 or SMU_297 or SMU_628

39. dTTP:uridine 5'-phosphotransferase, EC 2.7.1.48
   2 H(+) + dTDP + UMP(2-) <-> uridine + dTTP(3-)  (intracellular)
   Genes: SMU_1386

40. ATP:dTDP phosphotransferase, EC 2.7.4.6
   H(+) + dTDP + ATP <-> dTTP(3-) + ADP  (intracellular)

41. dATP:uridine 5'-phosphotransferase, EC 2.7.1.48
   H(+) + dADP + UMP(2-) <-> dATP + uridine  (intracellular)
   Genes: SMU_1386

42. dGTP:uridine 5'-phosphotransferase, EC 2.7.1.48
   2 H(+) + dGDP + UMP(2-) <-> uridine + dGTP(3-)  (intracellular)
   Genes: SMU_1386

43. Uridine:phosphate alpha-D-ribosyltransferase, EC 2.4.2.2, 2.4.2.3
   uridine + phosphate <-> uracil + alpha-D-ribose 1-phosphate(2-)  (intracellular)
   Genes: MetaCyc_GC7Z_1067_MONOMER

44. Cytidine:orthophosphate alpha-D-ribosyltransferase, EC 2.4.2.2
   cytidine + phosphate <-> alpha-D-ribose 1-phosphate(2-) + cytosine  (intracellular)
   Genes: SMU_1124

45. Cytidine ribohydrolase, EC 3.2.2.1, 3.2.2.3, 3.2.2.8
   H2O + cytidine <-> beta-D-ribose + cytosine  (intracellular)
   Genes: SMU_1124

46. uracil hydro-lyase (adding D-ribose 5-phosphate;pseudouridine-5'-phosphate-forming), EC 3.2.-.-, 4.2.1.70
   H2O + pseudouridine 5'-phosphate(2-) <-> uracil + D-ribose 5-phosphate  (intracellular)
   Genes: MetaCyc_GC7Z_820_MONOMER or MetaCyc_GC7Z_993_MONOMER or MetaCyc_GC7Z_1601_MONOMER or MetaCyc_GC7Z_1838_MONOMER or MetaCyc_GC7Z_622_MONOMER

47. 2'-Deoxycytidine diphosphate:oxidized-thioredoxin 2'-oxidoreductase, EC 1.17.4.1
   thioredoxin + CDP <-> thioredoxin disulfide + H2O + dCDP  (intracellular)
   Genes: SMU_667 or SMU_668c or MetaCyc_GC7Z_942_MONOMER

48. ATP:dCMP phosphotransferase, EC 2.7.4.14, 2.7.4.25, 2.7.4.-
   dCDP + ADP <-> dCMP(2-) + ATP  (intracellular)
   Genes: SMU_696 or MetaCyc_GC7Z_678_MONOMER

49. dCDP nucleotidohydrolase, EC 3.6.1.12, 3.6.1.15, 3.6.1.19, 3.6.1.6, 3.6.1.9
   H2O + dCDP <-> H(+) + dCMP(2-) + phosphate  (intracellular)
   Genes: SMU_696

50. UTP:RNA uridylyltransferase, EC 2.7.7.48, 2.7.7.52, 2.7.7.6
   diphosphate(3-) + A 3'-phosphopolynucleotide <-> UTP (3-) + A 3'-phosphopolynucleotide  (intracellular)
   Genes: SMU_1989 or SMU_1990 or SMU_2001 or SMU_479 or SMU_96

51. polyribonucleotide:phosphate uridylyltransferase, EC 2.7.7.8
   UDP + A 3'-phosphopolynucleotide <-> A 3'-phosphopolynucleotide + phosphate  (intracellular)
   Genes: SMU_155

52. CTP:RNA cytidylyltransferase (DNA-directed), EC 2.7.7.48, 2.7.7.6
   A 3'-phosphopolynucleotide + CTP(3-) <-> diphosphate(3-) + A 3'-phosphopolynucleotide  (intracellular)
   Genes: SMU_1989 or SMU_1990 or SMU_2001 or SMU_479 or SMU_96

53. polyribonucleotide:phosphate cytidylyltransferase, EC 2.7.7.8
   CDP + A 3'-phosphopolynucleotide <-> A 3'-phosphopolynucleotide + phosphate  (intracellular)
   Genes: SMU_155

54. Uridine triphosphate pyrophosphohydrolase, EC 3.1.3.31, 3.1.4.1, 3.6.1.19, 3.6.1.23, 3.6.1.8, 3.6.1.9
   H(+) + diphosphate(3-) + UMP(2-) <-> UTP (3-) + H2O  (intracellular)
   Genes: SMU_1717c

55. UTP:L-glutamine amido-ligase (ADP-forming), EC 6.3.4.2
   2 H(+) + CTP(3-) + ADP + L-glutamate + phosphate <-> UTP (3-) + H2O + ATP + L-glutamine zwitterion  (intracellular)
   Genes: SMU_97 or MetaCyc_GC7Z_108_MONOMER

56. hydrogen-carbonate:L-glutamine amido-ligase (ADP-forming, carbamate-phosphorylating), EC 6.3.5.5
   H2O + 2 ATP + L-glutamine zwitterion + bicarbonate <-> 2 H(+) + carbamoyl phosphate(2-) + 2 ADP + L-glutamate + phosphate  (intracellular)
   Genes: SMU_859 or SMU_860 or MetaCyc_GC7Z_825_MONOMER or MetaCyc_GC7Z_826_MONOMER

57. carbamoyl-phosphate:L-aspartate carbamoyltransferase, EC 2.1.3.2
   H(+) + N-carbamoyl-L-aspartate(2-) + phosphate <-> carbamoyl phosphate(2-) + L-aspartate(1-)  (intracellular)
   Genes: SMU_858 or MetaCyc_GC7Z_824_MONOMER

58. ATP:UDP phosphotransferase, EC 2.7.4.6
   H(+) + UDP + ATP <-> UTP (3-) + ADP  (intracellular)

59. UTP phosphohydrolase, EC 3.1.3.31, 3.1.3.8, 3.6.1.15, 3.6.1.28, 3.6.1.3, 3.6.1.39, 3.6.1.5, 3.6.1.6, 3.6.1.9, 3.6.3.44, 3.6.4.1, 3.6.4.12, 3.6.4.13, 3.6.4.2, 3.6.4.8, 3.6.4.9
   H(+) + H(+) + UDP + phosphate <-> UTP (3-) + H2O  (intracellular)

60. 5,10-Methylenetetrahydrofolate:dUMP C-methyltransferase, EC 2.1.1.45
   (6R)-5,10-methylenetetrahydrofolate + dUMP <-> dTMP + dihydrofolate(2-)  (intracellular)
   Genes: SMU_944 or MetaCyc_GC7Z_899_MONOMER

61. ATP:dTMP phosphotransferase, EC 2.7.4.12, 2.7.4.9
   dTDP + ADP <-> dTMP + ATP  (intracellular)
   Genes: SMU_1663 or MetaCyc_GC7Z_1557_MONOMER

62. ATP:thymidine 5'-phosphotransferase, EC 2.7.1.21
   H(+) + dTMP + ADP <-> ATP + thymidine  (intracellular)
   Genes: SMU_1086 or MetaCyc_GC7Z_1034_MONOMER

63. UDP phosphohydrolase, EC 3.1.3.31, 3.6.1.15, 3.6.1.22, 3.6.1.42, 3.6.1.5, 3.6.1.6, 3.6.1.9, 3.6.4.9
   UDP + H2O <-> H(+) + UMP(2-) + phosphate  (intracellular)

64. (S)-dihydroorotate:fumarate oxidoreductase, EC 1.3.98.1
   orotate + succinate(2-) <-> (S)-dihydroorotate + fumarate(2-)  (intracellular)
   Genes: SMU_1223 or SMU_595 or MetaCyc_GC7Z_1161_MONOMER

65. (S)-dihydroorotate amidohydrolase, EC 3.5.2.3
   H2O + (S)-dihydroorotate <-> H(+) + N-carbamoyl-L-aspartate(2-)  (intracellular)
   Genes: SMU_1214 or MetaCyc_GC7Z_1152_MONOMER

66. (S)-dihydroorotate:quinone oxidoreductase, EC 1.3.5.2
   orotate + a quinol <-> a quinone + (S)-dihydroorotate  (intracellular)
   Genes: SMU_1223 or SMU_595

67. (S)-dihydroorotate:NAD+ oxidoreductase, EC 1.3.1.14, 1.3.3.2, 1.3.99.11
   H(+) + NADH(2-) + orotate <-> (S)-dihydroorotate + NAD(+)  (intracellular)
   Genes: SMU_1223 or SMU_595 or MetaCyc_GC7Z_1162_MONOMER

68. ATP:pseudouridine 5'-phosphotransferase, EC 2.7.1.83
   H(+) + pseudouridine 5'-phosphate(2-) + ADP <-> ATP + pseudouridine  (intracellular)

69. ATP:CMP phosphotransferase, EC 2.7.4.14, 2.7.4.25, 2.7.4.3
   CDP + ADP <-> ATP + CMP  (intracellular)
   Genes: SMU_696 or MetaCyc_GC7Z_678_MONOMER

70. CDP phosphohydrolase, EC 3.1.3.2, 3.1.3.31, 3.1.4.16, 3.1.4.37, 3.6.1.15, 3.6.1.5, 3.6.1.6, 3.6.1.9, 3.6.4.9
   H2O + CDP <-> H(+) + CMP + phosphate  (intracellular)

71. ATP:CDP phosphotransferase, EC 2.7.4.3, 2.7.4.6
   H(+) + CDP + ATP <-> CTP(3-) + ADP  (intracellular)

72. CTP phosphohydrolase, EC 3.1.3.2, 3.1.3.8, 3.1.4.16, 3.1.4.37, 3.6.1.15, 3.6.1.28, 3.6.1.3, 3.6.1.5, 3.6.1.6, 3.6.1.9, 3.6.3.44, 3.6.4.1, 3.6.4.12, 3.6.4.13, 3.6.4.2, 3.6.4.8, 3.6.4.9
   H2O + CTP(3-) <-> H(+) + CDP + phosphate  (intracellular)

Genes: SMU_667, SMU_668c, MetaCyc_GC7Z_942_MONOMER, MetaCyc_GC7Z_651_MONOMER, MetaCyc_GC7Z_652_MONOMER, SMU_1625, SMU_696, MetaCyc_GC7Z_1521_MONOMER, MetaCyc_GC7Z_678_MONOMER, SMU_859, SMU_860, MetaCyc_GC7Z_825_MONOMER, MetaCyc_GC7Z_826_MONOMER, SMU_858, MetaCyc_GC7Z_824_MONOMER, SMU_1214, MetaCyc_GC7Z_1152_MONOMER, SMU_1223, SMU_595, MetaCyc_GC7Z_1161_MONOMER, SMU_1221, MetaCyc_GC7Z_1159_MONOMER, SMU_155, SMU_1989, SMU_1990, SMU_2001, SMU_479, SMU_96, SMU_97, MetaCyc_GC7Z_108_MONOMER, SMU_1673, SMU_856, MetaCyc_GC7Z_822_MONOMER, MetaCyc_GC7Z_1567_MONOMER, SMU_1386, MetaCyc_GC7Z_1307_MONOMER, SMU_1122, MetaCyc_GC7Z_1065_MONOMER, SMU_1124, SMU_463, SMU_869, MetaCyc_GC7Z_462_MONOMER, MetaCyc_GC7Z_834_MONOMER, SMU_2074, SMU_02, SMU_1192, SMU_123, SMU_1581, SMU_1662, SMU_297, SMU_628, SMU_1849, MetaCyc_GC7Z_1750_MONOMER, SMU_325, SMU_1717c, MetaCyc_GC7Z_330_MONOMER, SMU_1663, SMU_1086, MetaCyc_GC7Z_1034_MONOMER, SMU_1227, SMU_1229, MetaCyc_GC7Z_1067_MONOMER, SMU_944, MetaCyc_GC7Z_899_MONOMER, MetaCyc_GC7Z_1557_MONOMER, SMU_1222, MetaCyc_GC7Z_1160_MONOMER, MetaCyc_GC7Z_1162_MONOMER, MetaCyc_GC7Z_820_MONOMER, MetaCyc_GC7Z_993_MONOMER, MetaCyc_GC7Z_1601_MONOMER, MetaCyc_GC7Z_1838_MONOMER, MetaCyc_GC7Z_622_MONOMER

Subsystem: Pyrimidine metabolism